One subsystem of lane122s000530_shovill (franciscozorrilla/soil_auxo), a genome-scale metabolic model of an organism or community that the file does not name: 51 reactions and 11 genes.
The model file names no subsystems; reactions are grouped by the subsystem or pathway that their identifiers have in BiGG, VMH, KEGG or MetaCyc, so a group may be only a fragment of its pathway.

reaction | equation | compartment | EC | gene rule | PMID
2-acyl-glycerophospho-ethanolamine acyltransferase (n-C14:1) | 2-Acyl-sn-glycero-3-phosphoethanolamine (n-C14:1) + ATP + Tetradecenoate (n-C14:1) => AMP + Phosphatidylethanolamine (ditetradec-7-enoyl, n-C14:1) + Diphosphate | cytosol | - | - | -
2-acyl-glycerophospho-glycerol acyltransferase (n-C14:0) | 2-Acyl-sn-glycero-3-phosphoglycerol (n-C14:0) + ATP + Tetradecanoate (n-C14:0) => AMP + Phosphatidylglycerol (ditetradecanoyl, n-C14:0) + Diphosphate | cytosol | - | - | -
2-acyl-glycerophospho-glycerol acyltransferase (n-C14:1) | 2-Acyl-sn-glycero-3-phosphoglycerol (n-C14:1) + ATP + Tetradecenoate (n-C14:1) => AMP + Phosphatidylglycerol (ditetradec-7-enoyl, n-C14:1) + Diphosphate | cytosol | - | - | -
2-acyl-glycerophospho-glycerol acyltransferase (n-C16:0) | 2-Acyl-sn-glycero-3-phosphoglycerol (n-C16:0) + ATP + Hexadecanoate (n-C16:0) => AMP + Phosphatidylglycerol (dihexadecanoyl, n-C16:0) + Diphosphate | cytosol | - | - | -
Cardiolipin synthase (n-C16:0) | 2 Phosphatidylglycerol (dihexadecanoyl, n-C16:0) <=> Cardiolipin (tetrahexadecanoyl, n-C16:0) + Glycerol | cytosol | - | contig00001_527 | -
CLS | CDP-1,2-dihexadecanoylglycerol + Phosphatidylglycerol (dihexadecanoyl, n-C16:0) <=> Cardiolipin (tetrahexadecanoyl, n-C16:0) + CMP + H+ | cytosol | - | - | -
2-acyl-glycerophospho-glycerol acyltransferase (n-C18:0) | 2-Acyl-sn-glycero-3-phosphoglycerol (n-C18:0) + ATP + Octadecanoate (n-C18:0) => AMP + Phosphatidylglycerol (dioctadecanoyl, n-C18:0) + Diphosphate | cytosol | - | - | -
2-acyl-glycerophospho-glycerol acyltransferase (n-C18:1) | 2-Acyl-sn-glycero-3-phosphoglycerol (n-C18:1) + ATP + Octadecenoate (n-C18:1) => AMP + Phosphatidylglycerol (dioctadec-11-enoyl, n-C18:1) + Diphosphate | cytosol | - | - | -
Aldose reductase (acetol) | Acetol cytosol + H+ + Nicotinamide adenine dinucleotide - reduced => (R)-Propane-1,2-diol + Nicotinamide adenine dinucleotide | cytosol | - | contig00008_49 | -
Diacylglycerol kinase (n-C14:0) | 1,2-Diacyl-sn-glycerol (ditetradecanoyl, n-C14:0) + ATP => ADP + H+ + 1,2-ditetradecanoyl-sn-glycerol 3-phosphate | cytosol | - | contig00001_79 or contig00003_161 | -
Diacylglycerol kinase (n-C14:1) | 1,2-Diacyl-sn-glycerol (ditetradec-7-enoyl, n-C14:1) + ATP => ADP + H+ + 1,2-ditetradec-7-enoyl-sn-glycerol 3-phosphate | cytosol | - | contig00001_79 or contig00003_161 | -
Diacylglycerol kinase (n-C16:0) | 1,2-Diacyl-sn-glycerol (dihexadecanoyl, n-C16:0) + ATP => ADP + H+ + 1,2-dihexadecanoyl-sn-glycerol 3-phosphate | cytosol | 2.7.1.107 | contig00001_79 or contig00003_161 | -
CDP-diacylglycerol synthetase (n-C16:0) | CTP + H+ + 1,2-dihexadecanoyl-sn-glycerol 3-phosphate => CDP-1,2-dihexadecanoylglycerol + Diphosphate | cytosol | 2.7.7.41 | contig00001_362 | -
CDPPT160 | CDP-1,2-dihexadecanoylglycerol + Myo-Inositol => CMP + H+ + Phosphatidyl 1D myo inositol | cytosol | - | - | -
Diacylglycerol kinase (n-C16:1) | 1,2-Diacyl-sn-glycerol (dihexadec-9-enoyl, n-C16:1) + ATP => ADP + H+ + 1,2-dihexadec-9-enoyl-sn-glycerol 3-phosphate | cytosol | - | contig00001_79 or contig00003_161 | -
CDP-diacylglycerol synthetase (n-C16:1) | CTP + H+ + 1,2-dihexadec-9-enoyl-sn-glycerol 3-phosphate => CDP-1,2-dihexadec-9-enoylglycerol + Diphosphate | cytosol | 2.7.7.41 | contig00001_362 | -
Phosphatidylserine syntase (n-C16:1) | CDP-1,2-dihexadec-9-enoylglycerol + L-Serine => CMP + H+ + Phosphatidylserine (dihexadec-9-enoyl, n-C16:1) | cytosol | 2.7.8.8 | contig00003_81 | -
Phosphatidylserine decarboxylase (n-C16:1) | H+ + Phosphatidylserine (dihexadec-9-enoyl, n-C16:1) => CO2 + Phosphatidylethanolamine (dihexadec-9enoyl, n-C16:1) | cytosol | 4.1.1.65 | - | -
Diacylglycerol kinase (n-C18:0) | 1,2-Diacyl-sn-glycerol (dioctadecanoyl, n-C18:0) + ATP => ADP + H+ + 1,2-dioctadecanoyl-sn-glycerol 3-phosphate | cytosol | - | contig00001_79 or contig00003_161 | -
Diacylglycerol kinase (n-C18:1) | 1,2-Diacyl-sn-glycerol (dioctadec-11-enoyl, n-C18:1) + ATP => ADP + H+ + 1,2-dioctadec-11-enoyl-sn-glycerol 3-phosphate | cytosol | - | contig00001_79 or contig00003_161 | -
Lysophospholipase L2 (2-acylglycerophosphoethanolamine, n-C12:0) | 2-Acyl-sn-glycero-3-phosphoethanolamine (n-C12:0) + H2O => Dodecanoate (n-C12:0) + Sn-Glycero-3-phosphoethanolamine + H+ | cytosol | - | - | -
Glycerophosphodiester phosphodiesterase (Glycerophosphoethanolamine) | Sn-Glycero-3-phosphoethanolamine + H2O => Ethanolamine + Glycerol 3-phosphate + H+ | cytosol | 3.1.4.2, 3.1.4.46 | contig00013_19 | -
Glycerol-3-phosphate acyltransferase (C12:0) | Dodecanoyl-ACP (n-C12:0ACP) + Glycerol 3-phosphate => 1-dodecanoyl-sn-glycerol 3-phosphate + Acyl carrier protein | cytosol | 2.3.1.15 | contig00001_665 | -
1-tetradecanoyl-sn-glycerol 3-phosphate O-acyltransferase (n-C12:0) | 1-dodecanoyl-sn-glycerol 3-phosphate + Dodecanoyl-ACP (n-C12:0ACP) => Acyl carrier protein + 1,2-didodecanoyl-sn-glycerol 3-phosphate | cytosol | 2.3.1.51 | contig00006_121 | -
CDP-diacylglycerol synthetase (n-C12:0) | CTP + H+ + 1,2-didodecanoyl-sn-glycerol 3-phosphate => CDP-1,2-didodecanoylglycerol + Diphosphate | cytosol | 2.7.7.41 | contig00001_362 | -
Phosphatidylglycerol synthase (n-C12:0) | CDP-1,2-didodecanoylglycerol + Glycerol 3-phosphate => CMP + H+ + Phosphatidylglycerophosphate (didodecanoyl, n-C12:0) | cytosol | 2.7.8.5 | - | -
Phosphatidylserine syntase (n-C12:0) | CDP-1,2-didodecanoylglycerol + L-Serine => CMP + H+ + Phosphatidylserine (didodecanoyl, n-C12:0) | cytosol | 2.7.8.8 | contig00003_81 | -
Phosphatidylserine decarboxylase (n-C12:0) | H+ + Phosphatidylserine (didodecanoyl, n-C12:0) => CO2 + Phosphatidylethanolamine (didodecanoyl, n-C12:0) | cytosol | 4.1.1.65 | - | -
Glycerol-3-phosphate acyltransferase (C16:1) | Glycerol 3-phosphate + Cis-hexadec-9-enoyl-[acyl-carrier protein] (n-C16:1) => 1-hexadec-9-enoyl-sn-glycerol 3-phosphate + Acyl carrier protein | cytosol | 2.3.1.15 | contig00001_665 | -
1-hexadec-7-enoyl-sn-glycerol 3-phosphate O-acyltransferase (n-C16:1) | 1-hexadec-9-enoyl-sn-glycerol 3-phosphate + Cis-hexadec-9-enoyl-[acyl-carrier protein] (n-C16:1) => Acyl carrier protein + 1,2-dihexadec-9-enoyl-sn-glycerol 3-phosphate | cytosol | 2.3.1.51 | contig00006_121 | -
Glycerol 3 phosphate dehydrogenase  NAD | Dihydroxyacetone phosphate + H+ + Nicotinamide adenine dinucleotide - reduced <=> Glycerol 3-phosphate + Nicotinamide adenine dinucleotide | cytosol | 1.1.1.8, 1.1.1.94 | contig00001_771 | -
Glycerol 3 phosphate dehydrogenase  menaquinone 7 | Glycerol 3-phosphate + Menaquinone 7 => Dihydroxyacetone phosphate + Menaquinol 7 | cytosol | - | contig00003_55 | -
Lysophospholipase L2 (2-acylglycerophosphoethanolamine, n-C16:1) | 2-Acyl-sn-glycero-3-phosphoethanolamine (n-C16:1) + H2O => Sn-Glycero-3-phosphoethanolamine + H+ + Hexadecenoate (n-C16:1) | cytosol | - | - | -
Lysophospholipase L2 (2-acylglycerophosphoglycerol, n-C12:0) | 2-Acyl-sn-glycero-3-phosphoglycerol (n-C12:0) + H2O => Dodecanoate (n-C12:0) + Glycerophosphoglycerol + H+ | cytosol | - | - | -
Glycerophosphodiester phosphodiesterase (Glycerophosphoglycerol) | Glycerophosphoglycerol + H2O => Glycerol 3-phosphate + Glycerol + H+ | cytosol | 3.1.4.46 | contig00013_19 | -
Phosphatidate phosphatase (periplasmic, n-C14:0) | H2O + 1,2-ditetradecanoyl-sn-glycerol 3-phosphate => 1,2-Diacyl-sn-glycerol (ditetradecanoyl, n-C14:0) + Phosphate | periplasm | - | - | -
Phosphatidate phosphatase (periplasmic, n-C14:1) | H2O + 1,2-ditetradec-7-enoyl-sn-glycerol 3-phosphate => 1,2-Diacyl-sn-glycerol (ditetradec-7-enoyl, n-C14:1) + Phosphate | periplasm | - | - | -
Phosphatidate phosphatase (periplasmic, n-C16:1) | H2O + 1,2-dihexadec-9-enoyl-sn-glycerol 3-phosphate => 1,2-Diacyl-sn-glycerol (dihexadec-9-enoyl, n-C16:1) + Phosphate | periplasm | - | - | -
Phosphatidate phosphatase (periplasmic, n-C18:0) | H2O + 1,2-dioctadecanoyl-sn-glycerol 3-phosphate => 1,2-Diacyl-sn-glycerol (dioctadecanoyl, n-C18:0) + Phosphate | periplasm | - | - | -
Phosphatidate phosphatase (periplasmic, n-C18:1) | H2O + 1,2-dioctadec-11-enoyl-sn-glycerol 3-phosphate => 1,2-Diacyl-sn-glycerol (dioctadec-11-enoyl, n-C18:1) + Phosphate | periplasm | - | - | -
Phosphatidylglycerol phosphate phosphatase (periplasm, n-C14:0) | H2O + Phosphatidylglycerophosphate (didodecanoyl, n-C12:0) => Phosphatidylglycerol (didodecanoyl, n-C12:0) + Phosphate | periplasm | 3.1.3.27 | - | -
Phospholipase A1 (phosphatidylglycerol, n-C12:0) (periplasm) | H2O + Phosphatidylglycerol (didodecanoyl, n-C12:0) => 2-Acyl-sn-glycero-3-phosphoglycerol (n-C12:0) + Dodecanoate (n-C12:0) + H+ | periplasm | - | - | -
Phospholipase A1 (phosphatidylethanolamine, n-C12:0) (periplasm) | H2O + Phosphatidylethanolamine (didodecanoyl, n-C12:0) => 2-Acyl-sn-glycero-3-phosphoethanolamine (n-C12:0) + Dodecanoate (n-C12:0) + H+ | periplasm | - | - | -
Phospholipase A1 (phosphatidylethanolamine, n-C14:1) (periplasm) | H2O + Phosphatidylethanolamine (ditetradec-7-enoyl, n-C14:1) => 2-Acyl-sn-glycero-3-phosphoethanolamine (n-C14:1) + H+ + Tetradecenoate (n-C14:1) | periplasm | - | - | -
Phospholipase A1 (phosphatidylethanolamine, n-C16:1) (periplasm) | H2O + Phosphatidylethanolamine (dihexadec-9enoyl, n-C16:1) => 2-Acyl-sn-glycero-3-phosphoethanolamine (n-C16:1) + H+ + Hexadecenoate (n-C16:1) | periplasm | - | - | -
Phospholipase A1 (phosphatidylglycerol, n-C14:0) (periplasm) | H2O + Phosphatidylglycerol (ditetradecanoyl, n-C14:0) => 2-Acyl-sn-glycero-3-phosphoglycerol (n-C14:0) + H+ + Tetradecanoate (n-C14:0) | periplasm | - | - | -
Phospholipase A1 (phosphatidylglycerol, n-C14:1) (periplasm) | H2O + Phosphatidylglycerol (ditetradec-7-enoyl, n-C14:1) => 2-Acyl-sn-glycero-3-phosphoglycerol (n-C14:1) + H+ + Tetradecenoate (n-C14:1) | periplasm | - | - | -
Phospholipase A1 (phosphatidylglycerol, n-C16:0) (periplasm) | H2O + Phosphatidylglycerol (dihexadecanoyl, n-C16:0) => 2-Acyl-sn-glycero-3-phosphoglycerol (n-C16:0) + H+ + Hexadecanoate (n-C16:0) | periplasm | - | - | -
Phospholipase A1 (phosphatidylglycerol, n-C18:0) (periplasm) | H2O + Phosphatidylglycerol (dioctadecanoyl, n-C18:0) => 2-Acyl-sn-glycero-3-phosphoglycerol (n-C18:0) + H+ + Octadecanoate (n-C18:0) | periplasm | - | - | -
Phospholipase A1 (phosphatidylglycerol, n-C18:1) (periplasm) | H2O + Phosphatidylglycerol (dioctadec-11-enoyl, n-C18:1) => 2-Acyl-sn-glycero-3-phosphoglycerol (n-C18:1) + H+ + Octadecenoate (n-C18:1) | periplasm | - | - | -
Sulfite reductase | 5 H+ + 3 Nicotinamide adenine dinucleotide - reduced + Sulfite => 3 H2O + Hydrogen sulfide + 3 Nicotinamide adenine dinucleotide | cytosol | - | - | -

Subsystem: Glycerophospholipid metabolism